A KEGG organism pathway
Organism: Selenomonas sp. oral taxon 478 (Prokaryotes > Bacteria > other Bacillota > Selenomonas)
Genes are placed on KEGG's reference pathway by orthology. The organism may not use every step.

Genes:
  ADJ74_03145: DNA-directed RNA polymerase subunit beta [K03043; EC 2.7.7.6]
  ADJ74_03140: DNA-directed RNA polymerase subunit beta' [K03046; EC 2.7.7.6]
  ADJ74_02250: DNA-directed RNA polymerase subunit alpha [K03040; EC 2.7.7.6]
  ADJ74_06415: DNA-directed RNA polymerase subunit omega [K03060; EC 2.7.7.6]
  ADJ74_07820: this pathway [K03048]

Name of this pathway: RNA polymerase - Selenomonas sp. oral taxon 478
KEGG pathway sele03020
Class: Genetic Information Processing > Transcription
